Thiamine metabolism in Pseudomonas protegens CHA0
Subsystem of KBase model GCF_000397205.1, a genome-scale metabolic model of Pseudomonas protegens CHA0. It holds 6 reactions and 6 genes.
The model file names no subsystems; reactions are grouped by the subsystem or pathway that their identifiers have in BiGG, VMH, KEGG or MetaCyc, so a group may be only a fragment of its pathway.

1. ATP:4-amino-5-hydroxymethyl-2-methylpyrimidine 5-phosphotransferase, EC 2.7.1.49
   ATP + Toxopyrimidine <-> ADP + H+ + 4-Amino-5-phosphomethyl-2-methylpyrimidine  (cytosol)
   Genes: PFLCHA0_RS26895

2. ATP:4-amino-2-methyl-5-phosphomethylpyrimidine phosphotransferase, EC 2.7.4.7
   ATP + H+ + 4-Amino-5-phosphomethyl-2-methylpyrimidine <-> ADP + 4-Amino-2-methyl-5-diphosphomethylpyrimidine  (cytosol)
   Genes: PFLCHA0_RS26895

3. 2-methyl-4-amino-5-hydroxymethylpyrimidine-diphosphate:4-methyl-5-(2-phosphoethyl)-thiazole 2-methyl-4-aminopyridine-5-methenyltransferase, EC 2.5.1.3
   4-Methyl-5--2-phosphoethyl-thiazole + 4-Amino-2-methyl-5-diphosphomethylpyrimidine <-> PPi + Thiamine phosphate  (cytosol)
   Genes: PFLCHA0_RS26900

4. ATP:thiamin-phosphate phosphotransferase, EC 2.7.4.16
   ATP + H+ + Thiamine phosphate <-> ADP + TPP  (cytosol)
   Genes: PFLCHA0_RS27260

5. glycine oxidase, EC 1.4.3.19
   Glycine -> 3 H+ + Iminoglycine  (cytosol)
   Genes: PFLCHA0_RS26340 and PFLCHA0_RS18155

6. 1-Deoxy-D-xylulose-5-phosphate pyruvate-lyase (carboxylating), EC 2.2.1.7
   Pyruvate + H+ + Glyceraldehyde3-phosphate -> CO2 + 1-deoxy-D-xylulose5-phosphate  (cytosol)
   Genes: PFLCHA0_RS27225

Genes: PFLCHA0_RS26900, PFLCHA0_RS26895, PFLCHA0_RS26340, PFLCHA0_RS18155, PFLCHA0_RS27225, PFLCHA0_RS27260